KBase model GCF_000183745.1: Pyrimidine metabolism
Organism: Oceanithermus profundus DSM 14977
41 reactions and 30 genes.
The model file names no subsystems; reactions are grouped by the subsystem or pathway that their identifiers have in BiGG, VMH, KEGG or MetaCyc, so a group may be only a fragment of its pathway.

reaction | equation | compartment | EC | gene rule | PMID
rxn00364_c0: ATP:CMP phosphotransferase | ATP + CMP + H+ <-> ADP + CDP | cytosol | 2.7.4.14, 2.7.4.25 | OCEPR_RS08975 | -
rxn00409_c0: ATP:CDP phosphotransferase | ATP + CDP <-> ADP + CTP | cytosol | 2.7.4.6 | OCEPR_RS10670 | -
rxn00410_c0: UTP:ammonia ligase(ADP-forming) | ATP + NH3 + UTP <-> ADP + Phosphate + CTP + 2 H+ | cytosol | 6.3.4.2 | OCEPR_RS04770 | -
rxn00407_c0: CTP aminohydrolase | H2O + CTP + H+ -> NH3 + UTP | cytosol | 3.5.4.13 | OCEPR_RS11350 and OCEPR_RS01240 | -
rxn00412_c0: UTP:L-glutamine amido-ligase (ADP-forming) | H2O + ATP + L-Glutamine + UTP -> ADP + Phosphate + L-Glutamate + CTP + 2 H+ | cytosol | 6.3.4.2 | OCEPR_RS04770 | -
rxn00368_c0: UTP:cytidine 5'-phosphotransferase | UTP + Cytidine <-> UDP + CMP + H+ | cytosol | 2.7.1.48 | OCEPR_RS04120 | -
rxn00117_c0: ATP:UDP phosphotransferase | ATP + UDP <-> ADP + UTP | cytosol | 2.7.4.6 | OCEPR_RS10670 | -
rxn01219_c0: ATP:dCMP phosphotransferase | ATP + H+ + dCMP <-> ADP + dCDP | cytosol | 2.7.4.14, 2.7.4.25 | OCEPR_RS08975 | -
rxn01673_c0: ATP:dCDP phosphotransferase | ATP + dCDP <-> ADP + dCTP | cytosol | 2.7.4.6 | OCEPR_RS10670 | -
rxn01672_c0: dCTP aminohydrolase | H2O + H+ + dCTP -> NH3 + dUTP | cytosol | 3.5.4.13 | OCEPR_RS11350 and OCEPR_RS01240 | -
rxn01678_c0: ATP:dUDP phosphotransferase | ATP + dUDP <-> ADP + dUTP | cytosol | 2.7.4.6 | OCEPR_RS10670 | -
rxn01218_c0: 2'-Deoxycytidine 5'-monophosphate phosphohydrolase | H2O + dCMP -> Phosphate + Deoxycytidine | cytosol | 3.1.3.-, 3.1.3.5 | OCEPR_RS04450 | -
rxn01800_c0: Deoxycytidine aminohydrolase | H2O + H+ + Deoxycytidine -> NH3 + Deoxyuridine | cytosol | 3.5.4.14, 3.5.4.5 | OCEPR_RS06035 | -
rxn01518_c0: ATP:deoxyuridine 5'-phosphotransferase | ATP + Deoxyuridine <-> ADP + H+ + dUMP | cytosol | 2.7.1.21 | OCEPR_RS04625 | -
rxn01521_c0: 2'-Deoxyuridine 5'-monophosphate phosphohydrolase | H2O + dUMP -> Phosphate + Deoxyuridine | cytosol | 3.1.3.5 | OCEPR_RS04450 or OCEPR_RS00645 | -
rxn01799_c0: deoxyuridine:orthophosphate 2-deoxy-D-ribosyltransferase | Phosphate + Deoxyuridine <-> Uracil + deoxyribose-1-phosphate | cytosol | 2.4.2.1, 2.4.2.23, 2.4.2.3 | (OCEPR_RS03955 and OCEPR_RS04205) or OCEPR_RS02260 | -
rxn00776_c0: uracil hydro-lyase (adding D-ribose 5-phosphate;pseudouridine-5'-phosphate-forming) | Uracil + ribose-5-phosphate -> H2O + Pseudouridine 5'-phosphate | cytosol | 3.2.-.-, 4.2.1.70 | (OCEPR_RS10170 and OCEPR_RS08260) or (OCEPR_RS10160 and OCEPR_RS03425 and OCEPR_RS00320) | -
rxn00711_c0: UMP:diphosphate phospho-alpha-D-ribosyltransferase | Uracil + PRPP -> PPi + H+ + UMP | cytosol | 2.4.2.9 | OCEPR_RS04865 and OCEPR_RS03610 | -
rxn00708_c0: Uridine 5'-monophosphate phosphohydrolase | H2O + UMP -> Phosphate + Uridine | cytosol | 3.1.3.5 | OCEPR_RS04450 | -
rxn01366_c0: Uridine:phosphate alpha-D-ribosyltransferase | Phosphate + Uridine <-> Uracil + Ribose 1-phosphate | cytosol | 2.4.2.2, 2.4.2.3 | OCEPR_RS02260 | -
rxn01648_c0: Cytidine:orthophosphate alpha-D-ribosyltransferase | Phosphate + Cytidine <-> Cytosine + Ribose 1-phosphate | cytosol | 2.4.2.2 | OCEPR_RS02260 | -
rxn00713_c0: GTP:uridine 5'-phosphotransferase | GTP + Uridine <-> GDP + H+ + UMP | cytosol | 2.7.1.48 | OCEPR_RS04120 | -
rxn00709_c0: ATP:uridine 5'-phosphotransferase | ATP + Uridine <-> ADP + H+ + UMP | cytosol | 2.7.1.48 | OCEPR_RS04120 | -
rxn00715_c0: ITP:uridine 5'-phosphotransferase | ITP + Uridine <-> H+ + IDP + UMP | cytosol | 2.7.1.48 | OCEPR_RS04120 | -
rxn00707_c0: ITP:cytidine 5'-phosphotransferase | ITP + Cytidine <-> CMP + H+ + IDP | cytosol | 2.7.1.48 | OCEPR_RS08975 | -
rxn01368_c0: Cytidine aminohydrolase | H2O + H+ + Cytidine <-> NH3 + Uridine | cytosol | 3.5.4.5 | OCEPR_RS06035 | -
rxn04464_c0: 5,10-methylenetetrahydrofolate,NADPH:dUMP C-methyltransferase | 5-10-Methylenetetrahydrofolate + dUMP + FADH2 -> FAD + H+ + Tetrahydrofolate + dTMP | cytosol | 2.1.1.148 | - | -
rxn01145_c0: Thymidylate 5'-phosphohydrolase | H2O + dTMP -> Phosphate + Thymidine | cytosol | 3.1.3.35, 3.1.3.5 | OCEPR_RS04450 | -
rxn01143_c0: ATP:thymidine 5'-phosphotransferase | ATP + Thymidine <-> ADP + H+ + dTMP | cytosol | 2.7.1.21 | OCEPR_RS04625 | -
rxn01513_c0: ATP:dTMP phosphotransferase | ATP + H+ + dTMP <-> ADP + dTDP | cytosol | 2.7.4.12, 2.7.4.13, 2.7.4.9 | OCEPR_RS07895 | -
rxn01512_c0: ATP:dTDP phosphotransferase | ATP + dTDP <-> ADP + TTP | cytosol | 2.7.4.6 | OCEPR_RS10670 | -
rxn05059_c0: dCTP aminohydrolase (dUMP-forming) | PPi + NH3 + H+ + dUMP -> 2 H2O + dCTP | cytosol | 3.5.4.30 | - | -
rxn01362_c0: Orotidine-5'-phosphate:diphosphate phospho-alpha-D-ribosyl-transferase | PRPP + Orotate -> PPi + H+ + Orotidylic acid | cytosol | 2.4.2.10 | OCEPR_RS07215 | -
rxn00710_c0: orotidine-5'-phosphate carboxy-lyase (UMP-forming) | H+ + Orotidylic acid -> CO2 + UMP | cytosol | 4.1.1.23 | OCEPR_RS07220 | -
rxn01465_c0: (S)-Dihydroorotate amidohydrolase | H2O + S-Dihydroorotate <-> H+ + N-Carbamoyl-L-aspartate | cytosol | 3.5.2.3 | OCEPR_RS04855 | -
rxn00363_c0: Cytidine-5'-monophosphate phosphohydrolase | H2O + CMP -> Phosphate + Cytidine | cytosol | 3.1.3.5, 3.1.3.91 | OCEPR_RS04450 | -
rxn00369_c0: GTP:cytidine 5'-phosphotransferase | GTP + Cytidine <-> GDP + CMP + H+ | cytosol | 2.7.1.-, 2.7.1.48 | OCEPR_RS04120 | -
rxn00365_c0: ATP:cytidine 5'-phosphotransferase | ATP + Cytidine <-> ADP + CMP + H+ | cytosol | 2.7.1.-, 2.7.1.213, 2.7.1.48 | OCEPR_RS04120 | -
rxn00414_c0: hydrogen-carbonate:L-glutamine amido-ligase (ADP-forming, carbamate-phosphorylating) | H2O + 2 ATP + L-Glutamine + H2CO3 -> 2 ADP + Phosphate + L-Glutamate + 2 H+ + Carbamoylphosphate | cytosol | 6.3.5.5 | OCEPR_RS06730 and OCEPR_RS03895 | -
rxn01018_c0: Carbamoyl-phosphate:L-aspartate carbamoyltransferase | L-Aspartate + Carbamoylphosphate -> Phosphate + H+ + N-Carbamoyl-L-aspartate | cytosol | 2.1.3.2 | OCEPR_RS04860 | -
rxn05289_c0: NADPH:oxidized-thioredoxin oxidoreductase | NADPH + H+ + trdox <-> NADP + trdrd | cytosol | 1.6.4.5, 1.8.1.9 | OCEPR_RS04795 and OCEPR_RS10760 and OCEPR_RS04455 | -